Pathway: Biosynthesis of amino acids - Aquitalea sp. USM4
KEGG pathway aqs01230
Organism: Aquitalea sp. USM4 (Prokaryotes > Bacteria > Betaproteobacteria > Aquitalea)
The steps and any description are KEGG's general ones. This genome's genes are matched to them by orthology.
Class: Pathway map

This map presents a modular architecture of the biosynthesis pathways of twenty amino acids, which may be viewed as consisting of the core part and its extensions. The core part is the KEGG module for conversion of three-carbon compounds from glyceraldehyde-3P to pyruvate, together with the pathways around serine and glycine. This KEGG module is the most conserved one in the KEGG MODULE database and is found in almost all the completely sequenced genomes. The extensions are the pathways containing the reaction modules RM001, RM033, RM032, and RM002 for biosynthesis of branched-chain amino acids (left) and basic amino acids (bottom), and the pathways for biosynthesis of histidine and aromatic amino acids (top right). It is interesting to note that the so-called essential amino acids that cannot be synthesized in human and other organisms generally appear in these extensions. Furthermore, the bottom extension of basic amino acids appears to be most divergent containing multiple pathways for lysine biosynthesis and multiple gene sets for arginine biosynthesis.

Valine/isoleucine biosynthesis, pyruvate => valine / 2-oxobutanoate => isoleucine (module M00019, complete in this genome):
(1) Pyruvate => (S)-2-Acetolactate. (S)-2-Acetolactate + CO2 <=> 2 Pyruvate (R00226, EC 2.2.1.6). Catalysed by acetolactate synthase I/II/III large subunit: ilvB (DKK66_08750); acetolactate synthase I/III small subunit: DKK66_08755.
(2) (S)-2-Acetolactate <=> 3-Hydroxy-3-methyl-2-oxobutanoic acid (R05071, EC 1.1.1.86). Catalysed by ketol-acid reductoisomerase: DKK66_08760.
(3) 3-Hydroxy-3-methyl-2-oxobutanoic acid => (R)-2,3-Dihydroxy-3-methylbutanoate. (R)-2,3-Dihydroxy-3-methylbutanoate + NADP+ <=> 3-Hydroxy-3-methyl-2-oxobutanoic acid + NADPH + H+ (R04440, EC 1.1.1.86). Catalysed by ketol-acid reductoisomerase: DKK66_08760.
Alternative to steps 2-3: (S)-2-Acetolactate => (R)-2,3-Dihydroxy-3-methylbutanoate. (R)-2,3-Dihydroxy-3-methylbutanoate + NADP+ <=> (S)-2-Acetolactate + NADPH + H+ (R04439, EC 1.1.1.86). Catalysed by ketol-acid reductoisomerase: DKK66_08760.
(4) (R)-2,3-Dihydroxy-3-methylbutanoate => 3-Methyl-2-oxobutanoic acid. (R)-2,3-Dihydroxy-3-methylbutanoate <=> 3-Methyl-2-oxobutanoic acid + H2O (R04441, EC 4.2.1.9). Catalysed by dihydroxy-acid dehydratase: DKK66_02715.
(5) 3-Methyl-2-oxobutanoic acid <=> L-Valine. L-Valine + 2-Oxoglutarate <=> 3-Methyl-2-oxobutanoic acid + L-Glutamate (R01214, EC 2.6.1.42). Catalysed by branched-chain amino acid aminotransferase: DKK66_15095.
(6) New starting compound: 2-Oxobutanoate => (S)-2-Aceto-2-hydroxybutanoate. Pyruvate + 2-Oxobutanoate <=> (S)-2-Aceto-2-hydroxybutanoate + CO2 (R08648, EC 2.2.1.6). Catalysed by acetolactate synthase I/II/III large subunit: ilvB; acetolactate synthase I/III small subunit: DKK66_08755.
(7) (S)-2-Aceto-2-hydroxybutanoate <=> (R)-3-Hydroxy-3-methyl-2-oxopentanoate (R05069, EC 1.1.1.86). Catalysed by ketol-acid reductoisomerase: DKK66_08760.
(8) (R)-3-Hydroxy-3-methyl-2-oxopentanoate => (R)-2,3-Dihydroxy-3-methylpentanoate. (R)-2,3-Dihydroxy-3-methylpentanoate + NADP+ <=> (R)-3-Hydroxy-3-methyl-2-oxopentanoate + NADPH + H+ (R05068, EC 1.1.1.86). Catalysed by ketol-acid reductoisomerase: DKK66_08760.
(9) (R)-2,3-Dihydroxy-3-methylpentanoate => (S)-3-Methyl-2-oxopentanoic acid. (R)-2,3-Dihydroxy-3-methylpentanoate <=> (S)-3-Methyl-2-oxopentanoic acid + H2O (R05070, EC 4.2.1.9). Catalysed by dihydroxy-acid dehydratase: DKK66_02715.
(10) (S)-3-Methyl-2-oxopentanoic acid <=> L-Isoleucine. L-Isoleucine + 2-Oxoglutarate <=> (S)-3-Methyl-2-oxopentanoic acid + L-Glutamate (R02199, EC 2.6.1.42). Catalysed by branched-chain amino acid aminotransferase: DKK66_15095.

Lysine biosynthesis, succinyl-DAP pathway, aspartate => lysine (module M00016, complete in this genome):
(1) L-Aspartate => 4-Phospho-L-aspartate. ATP + L-Aspartate <=> ADP + 4-Phospho-L-aspartate (R00480, EC 2.7.2.4). Catalysed by aspartate kinase: DKK66_03715.
(2) 4-Phospho-L-aspartate => L-Aspartate 4-semialdehyde. L-Aspartate 4-semialdehyde + Orthophosphate + NADP+ <=> 4-Phospho-L-aspartate + NADPH + H+ (R02291, EC 1.2.1.11). Catalysed by aspartate-semialdehyde dehydrogenase: asd (DKK66_14330), DKK66_14335.
(3) L-Aspartate 4-semialdehyde => (2S,4S)-4-Hydroxy-2,3,4,5-tetrahydrodipicolinate. L-Aspartate 4-semialdehyde + Pyruvate <=> (2S,4S)-4-Hydroxy-2,3,4,5-tetrahydrodipicolinate + H2O (R10147, EC 4.3.3.7). Catalysed by 4-hydroxy-tetrahydrodipicolinate synthase: DKK66_11730.
(4) (2S,4S)-4-Hydroxy-2,3,4,5-tetrahydrodipicolinate => 2,3,4,5-Tetrahydrodipicolinate. 2,3,4,5-Tetrahydrodipicolinate + NAD+ + H2O <=> (2S,4S)-4-Hydroxy-2,3,4,5-tetrahydrodipicolinate + NADH + H+ (R04198, EC 1.17.1.8). Catalysed by 4-hydroxy-tetrahydrodipicolinate reductase: DKK66_01605. Alternatively: 2,3,4,5-Tetrahydrodipicolinate + NADP+ + H2O <=> (2S,4S)-4-Hydroxy-2,3,4,5-tetrahydrodipicolinate + NADPH + H+ (R04199, EC 1.17.1.8). Catalysed by 4-hydroxy-tetrahydrodipicolinate reductase: DKK66_01605.
(5) 2,3,4,5-Tetrahydrodipicolinate => N-Succinyl-2-L-amino-6-oxoheptanedioate. Succinyl-CoA + 2,3,4,5-Tetrahydrodipicolinate + H2O <=> CoA + N-Succinyl-2-L-amino-6-oxoheptanedioate (R04365, EC 2.3.1.117). Catalysed by 2,3,4,5-tetrahydropyridine-2,6-dicarboxylate N-succinyltransferase: dapD (DKK66_05095).
(6) N-Succinyl-2-L-amino-6-oxoheptanedioate => N-Succinyl-LL-2,6-diaminoheptanedioate. N-Succinyl-LL-2,6-diaminoheptanedioate + 2-Oxoglutarate <=> N-Succinyl-2-L-amino-6-oxoheptanedioate + L-Glutamate (R04475, EC 2.6.1.17). Catalysed by N-succinyldiaminopimelate aminotransferase: DKK66_05090.
(7) N-Succinyl-LL-2,6-diaminoheptanedioate => LL-2,6-Diaminoheptanedioate. N-Succinyl-LL-2,6-diaminoheptanedioate + H2O <=> Succinate + LL-2,6-Diaminoheptanedioate (R02734, EC 3.5.1.18). Catalysed by succinyl-diaminopimelate desuccinylase: DKK66_13785.
(8) LL-2,6-Diaminoheptanedioate <=> meso-2,6-Diaminoheptanedioate (R02735, EC 5.1.1.7). Catalysed by diaminopimelate epimerase: DKK66_17210.
(9) meso-2,6-Diaminoheptanedioate => L-Lysine. meso-2,6-Diaminoheptanedioate <=> L-Lysine + CO2 (R00451, EC 4.1.1.20). Catalysed by diaminopimelate decarboxylase: DKK66_04085.

Histidine biosynthesis, PRPP => histidine (module M00026, complete in this genome):
(1) 5-Phospho-alpha-D-ribose 1-diphosphate => 1-(5-Phospho-D-ribosyl)-ATP. 1-(5-Phospho-D-ribosyl)-ATP + Diphosphate <=> ATP + 5-Phospho-alpha-D-ribose 1-diphosphate (R01071, EC 2.4.2.17). Catalysed by ATP phosphoribosyltransferase: DKK66_08840; ATP phosphoribosyltransferase regulatory subunit: DKK66_02295.
(2) 1-(5-Phospho-D-ribosyl)-ATP => Phosphoribosyl-AMP. 1-(5-Phospho-D-ribosyl)-ATP + H2O <=> Phosphoribosyl-AMP + Diphosphate (R04035, EC 3.6.1.31). Catalysed by phosphoribosyl-ATP pyrophosphohydrolase: DKK66_08880.
(3) Phosphoribosyl-AMP => 5-(5-Phospho-D-ribosylaminoformimino)-1-(5-phosphoribosyl)-imidazole-4-carboxamide. Phosphoribosyl-AMP + H2O <=> 5-(5-Phospho-D-ribosylaminoformimino)-1-(5-phosphoribosyl)-imidazole-4-carboxamide (R04037, EC 3.5.4.19). Catalysed by phosphoribosyl-AMP cyclohydrolase: DKK66_08875.
(4) 5-(5-Phospho-D-ribosylaminoformimino)-1-(5-phosphoribosyl)-imidazole-4-carboxamide <=> N-(5'-Phospho-D-1'-ribulosylformimino)-5-amino-1-(5''-phospho-D-ribosyl)-4-imidazolecarboxamide (R04640, EC 5.3.1.16). Catalysed by phosphoribosylformimino-5-aminoimidazole carboxamide ribotide isomerase: DKK66_08865.
(5) N-(5'-Phospho-D-1'-ribulosylformimino)-5-amino-1-(5''-phospho-D-ribosyl)-4-imidazolecarboxamide => D-erythro-1-(Imidazol-4-yl)glycerol 3-phosphate. N-(5'-Phospho-D-1'-ribulosylformimino)-5-amino-1-(5''-phospho-D-ribosyl)-4-imidazolecarboxamide + L-Glutamine <=> D-erythro-1-(Imidazol-4-yl)glycerol 3-phosphate + 1-(5'-Phosphoribosyl)-5-amino-4-imidazolecarboxamide + L-Glutamate (R04558, EC 4.3.2.10). Catalysed by imidazole glycerol-phosphate synthase subunit HisF: DKK66_08870; imidazole glycerol-phosphate synthase subunit HisH: DKK66_08860.
(6) D-erythro-1-(Imidazol-4-yl)glycerol 3-phosphate => 3-(Imidazol-4-yl)-2-oxopropyl phosphate. D-erythro-1-(Imidazol-4-yl)glycerol 3-phosphate <=> 3-(Imidazol-4-yl)-2-oxopropyl phosphate + H2O (R03457, EC 4.2.1.19). Catalysed by imidazoleglycerol-phosphate dehydratase: DKK66_08855.
(7) 3-(Imidazol-4-yl)-2-oxopropyl phosphate => L-Histidinol phosphate. L-Histidinol phosphate + 2-Oxoglutarate <=> 3-(Imidazol-4-yl)-2-oxopropyl phosphate + L-Glutamate (R03243, EC 2.6.1.9). Catalysed by histidinol-phosphate aminotransferase: DKK66_07500, DKK66_08850, DKK66_09695.
(8) L-Histidinol phosphate => L-Histidinol. L-Histidinol phosphate + H2O <=> L-Histidinol + Orthophosphate (R03013, EC 3.1.3.15). Catalysed by histidinol-phosphatase: DKK66_03405, DKK66_11595.
(9) L-Histidinol => L-Histidinal. L-Histidinol + NAD+ <=> L-Histidinal + NADH + H+ (R03012, EC 1.1.1.23). Catalysed by histidinol dehydrogenase: hisD (DKK66_08845).
(10) L-Histidinal => L-Histidine. L-Histidinal + H2O + NAD+ <=> L-Histidine + NADH + H+ (R01163, EC 1.1.1.23). Catalysed by histidinol dehydrogenase: hisD.

Shikimate pathway, phosphoenolpyruvate + erythrose-4P => chorismate (module M00022, complete in this genome):
(1) Phosphoenolpyruvate + D-Erythrose 4-phosphate => 2-Dehydro-3-deoxy-D-arabino-heptonate 7-phosphate. Phosphoenolpyruvate + D-Erythrose 4-phosphate + H2O <=> 2-Dehydro-3-deoxy-D-arabino-heptonate 7-phosphate + Orthophosphate (R01826, EC 2.5.1.54). Catalysed by 3-deoxy-7-phosphoheptulonate synthase: DKK66_07415; 3-deoxy-7-phosphoheptulonate synthase: aroF (DKK66_17225).
(2) 2-Dehydro-3-deoxy-D-arabino-heptonate 7-phosphate => 3-Dehydroquinate. 2-Dehydro-3-deoxy-D-arabino-heptonate 7-phosphate <=> 3-Dehydroquinate + Orthophosphate (R03083, EC 4.2.3.4). Catalysed by 3-dehydroquinate synthase: DKK66_09525.
(3) 3-Dehydroquinate => 3-Dehydroshikimate. 3-Dehydroquinate <=> 3-Dehydroshikimate + H2O (R03084, EC 4.2.1.10). Catalysed by 3-dehydroquinate dehydratase II: aroQ (DKK66_03965), aroQ (DKK66_18435).
(4) 3-Dehydroshikimate => Shikimate. Shikimate + NADP+ <=> 3-Dehydroshikimate + NADPH + H+ (R02413, EC 1.1.1.25). Catalysed by shikimate dehydrogenase: DKK66_11685.
(5) Shikimate => Shikimate 3-phosphate. ATP + Shikimate <=> ADP + Shikimate 3-phosphate (R02412, EC 2.7.1.71). Catalysed by shikimate kinase: DKK66_09530.
(6) Shikimate 3-phosphate => 5-O-(1-Carboxyvinyl)-3-phosphoshikimate. Phosphoenolpyruvate + Shikimate 3-phosphate <=> Orthophosphate + 5-O-(1-Carboxyvinyl)-3-phosphoshikimate (R03460, EC 2.5.1.19). Catalysed by 3-phosphoshikimate 1-carboxyvinyltransferase: aroA (DKK66_12995).
(7) 5-O-(1-Carboxyvinyl)-3-phosphoshikimate => Chorismate. 5-O-(1-Carboxyvinyl)-3-phosphoshikimate <=> Chorismate + Orthophosphate (R01714, EC 4.2.3.5). Catalysed by chorismate synthase: DKK66_02935.

Tryptophan biosynthesis, chorismate => tryptophan (module M00023, complete in this genome):
(1) Chorismate => Anthranilate. Chorismate + Ammonia <=> Anthranilate + Pyruvate + H2O (R00985, EC 4.1.3.27). Catalysed by anthranilate synthase component I: DKK66_19510; anthranilate synthase component II: DKK66_17020. Alternatively: Chorismate + L-Glutamine <=> Anthranilate + Pyruvate + L-Glutamate (R00986, EC 4.1.3.27). Catalysed by anthranilate synthase component I: DKK66_19510; anthranilate synthase component II: DKK66_17020.
(2) Anthranilate => N-(5-Phospho-D-ribosyl)anthranilate. N-(5-Phospho-D-ribosyl)anthranilate + Diphosphate <=> Anthranilate + 5-Phospho-alpha-D-ribose 1-diphosphate (R01073, EC 2.4.2.18). Catalysed by anthranilate phosphoribosyltransferase: trpD (DKK66_17015).
(3) N-(5-Phospho-D-ribosyl)anthranilate <=> 1-(2-Carboxyphenylamino)-1-deoxy-D-ribulose 5-phosphate (R03509, EC 5.3.1.24). Catalysed by phosphoribosylanthranilate isomerase: DKK66_14355.
(4) 1-(2-Carboxyphenylamino)-1-deoxy-D-ribulose 5-phosphate => Indoleglycerol phosphate. 1-(2-Carboxyphenylamino)-1-deoxy-D-ribulose 5-phosphate <=> Indoleglycerol phosphate + CO2 + H2O (R03508, EC 4.1.1.48). Catalysed by indole-3-glycerol phosphate synthase: DKK66_00070.
(5) Indoleglycerol phosphate => L-Tryptophan. L-Serine + Indoleglycerol phosphate <=> L-Tryptophan + D-Glyceraldehyde 3-phosphate + H2O (R02722, EC 4.2.1.20). Catalysed by tryptophan synthase alpha chain: DKK66_14365; tryptophan synthase beta chain: trpB (DKK66_14360).

Glycolysis, core module involving three-carbon compounds (module M00002, complete in this genome):
(1) Glycerone phosphate <=> D-Glyceraldehyde 3-phosphate. D-Glyceraldehyde 3-phosphate <=> Glycerone phosphate (R01015, EC 5.3.1.1). Catalysed by triosephosphate isomerase (TIM): DKK66_04555.
(2) D-Glyceraldehyde 3-phosphate <=> 3-Phospho-D-glyceroyl phosphate. D-Glyceraldehyde 3-phosphate + Orthophosphate + NAD+ <=> 3-Phospho-D-glyceroyl phosphate + NADH + H+ (R01061, EC 1.2.1.12). Catalysed by glyceraldehyde 3-phosphate dehydrogenase (phosphorylating): gap (DKK66_07370), gap (DKK66_08665).
(3) 3-Phospho-D-glyceroyl phosphate <=> 3-Phospho-D-glycerate. ATP + 3-Phospho-D-glycerate <=> ADP + 3-Phospho-D-glyceroyl phosphate (R01512, EC 2.7.2.3). Catalysed by phosphoglycerate kinase: pgk (DKK66_07375).
(4) 3-Phospho-D-glycerate <=> 2-Phospho-D-glycerate. 2-Phospho-D-glycerate <=> 3-Phospho-D-glycerate (R01518, EC 5.4.2.11, 5.4.2.12). Catalysed by 2,3-bisphosphoglycerate-independent phosphoglycerate mutase: DKK66_03635; 2,3-bisphosphoglycerate-dependent phosphoglycerate mutase: DKK66_15170.
(5) 2-Phospho-D-glycerate <=> Phosphoenolpyruvate. 2-Phospho-D-glycerate <=> Phosphoenolpyruvate + H2O (R00658, EC 4.2.1.11). Catalysed by enolase 1/2/3: DKK66_12525.
(6) Phosphoenolpyruvate => Pyruvate. ATP + Pyruvate <=> ADP + Phosphoenolpyruvate (R00200, EC 2.7.1.40). Catalysed by pyruvate kinase: pyk (DKK66_07910).

Threonine biosynthesis, aspartate => homoserine => threonine (module M00018, complete in this genome):
(1) L-Aspartate => 4-Phospho-L-aspartate. Reaction R00480 (DKK66_03715), as in step 1 of module M00016.
(2) 4-Phospho-L-aspartate => L-Aspartate 4-semialdehyde. Reaction R02291 (asd, DKK66_14335), as in step 2 of module M00016.
(3) L-Aspartate 4-semialdehyde => L-Homoserine. L-Homoserine + NAD+ <=> L-Aspartate 4-semialdehyde + NADH + H+ (R01773, EC 1.1.1.3). Catalysed by homoserine dehydrogenase: DKK66_03890. Alternatively: L-Homoserine + NADP+ <=> L-Aspartate 4-semialdehyde + NADPH + H+ (R01775, EC 1.1.1.3). Catalysed by homoserine dehydrogenase: DKK66_03890.
(4) L-Homoserine => O-Phospho-L-homoserine. ATP + L-Homoserine <=> ADP + O-Phospho-L-homoserine (R01771, EC 2.7.1.39). Catalysed by homoserine kinase type II: thrB (DKK66_09265).
(5) O-Phospho-L-homoserine => L-Threonine. O-Phospho-L-homoserine + H2O <=> L-Threonine + Orthophosphate (R01466, EC 4.2.3.1). Catalysed by threonine synthase: DKK66_03880.

Pentose phosphate pathway, non-oxidative phase, fructose-6P => ribose-5P (module M00007, complete in this genome):
(1) D-Fructose 6-phosphate + D-Glyceraldehyde 3-phosphate <=> D-Erythrose 4-phosphate + D-Xylulose 5-phosphate (R01067, EC 2.2.1.1). Catalysed by transketolase: tkt (DKK66_07365).
(2) D-Erythrose 4-phosphate + D-Fructose 6-phosphate <=> Sedoheptulose 7-phosphate + D-Glyceraldehyde 3-phosphate. Sedoheptulose 7-phosphate + D-Glyceraldehyde 3-phosphate <=> D-Erythrose 4-phosphate + D-Fructose 6-phosphate (R08575, EC 2.2.1.2). Catalysed by transaldolase: tal (DKK66_08690), tal (DKK66_17380).
(3) Sedoheptulose 7-phosphate + D-Glyceraldehyde 3-phosphate <=> D-Ribose 5-phosphate + D-Xylulose 5-phosphate (R01641, EC 2.2.1.1). Catalysed by transketolase: tkt.
(4) D-Xylulose 5-phosphate <=> D-Ribulose 5-phosphate. D-Ribulose 5-phosphate <=> D-Xylulose 5-phosphate (R01529, EC 5.1.3.1). Catalysed by ribulose-phosphate 3-epimerase: DKK66_19495.
(5) D-Ribulose 5-phosphate <=> D-Ribose 5-phosphate. D-Ribose 5-phosphate <=> D-Ribulose 5-phosphate (R01056, EC 5.3.1.6). Catalysed by ribose 5-phosphate isomerase A: DKK66_02790.

Phenylalanine biosynthesis, chorismate => phenylpyruvate => phenylalanine (module M00024, complete in this genome):
(1) Chorismate <=> Prephenate (R01715, EC 5.4.99.5). Catalysed by chorismate mutase / prephenate dehydratase: DKK66_17240.
(2) Prephenate => Phenylpyruvate. Prephenate <=> Phenylpyruvate + H2O + CO2 (R01373, EC 4.2.1.51). Catalysed by chorismate mutase / prephenate dehydratase: DKK66_17240.
(3) Phenylpyruvate => L-Phenylalanine. L-Phenylalanine + 2-Oxoglutarate <=> Phenylpyruvate + L-Glutamate (R00694, EC 2.6.1.57, 2.6.1.9). Catalysed by histidinol-phosphate aminotransferase: DKK66_07500, DKK66_08850, DKK66_09695; aromatic-amino-acid transaminase: DKK66_00165, DKK66_02585.

Tyrosine biosynthesis, chorismate => HPP => tyrosine (module M00025, complete in this genome):
(1) Chorismate => Prephenate. Reaction R01715 (DKK66_17240), as in step 1 of module M00024.
(2) Prephenate => 3-(4-Hydroxyphenyl)pyruvate. Prephenate + NAD+ <=> 3-(4-Hydroxyphenyl)pyruvate + CO2 + NADH + H+ (R01728, EC 1.3.1.12). Catalysed by prephenate dehydrogenase: DKK66_12815.
(3) 3-(4-Hydroxyphenyl)pyruvate => L-Tyrosine. L-Tyrosine + 2-Oxoglutarate <=> 3-(4-Hydroxyphenyl)pyruvate + L-Glutamate (R00734, EC 2.6.1.57, 2.6.1.9). Catalysed by histidinol-phosphate aminotransferase: DKK66_07500, DKK66_08850, DKK66_09695; aromatic-amino-acid transaminase: DKK66_00165, DKK66_02585.

Citrate cycle, first carbon oxidation, oxaloacetate => 2-oxoglutarate (module M00010, complete in this genome):
(1) Oxaloacetate + Acetyl-CoA => Citrate. Citrate + CoA <=> Acetyl-CoA + H2O + Oxaloacetate (R00351, EC 2.3.3.1, 2.3.3.5). Catalysed by citrate synthase: gltA (DKK66_03095); 2-methylcitrate synthase: DKK66_15650.
(2) Citrate => Isocitrate. Citrate <=> cis-Aconitate + H2O (R01325, EC 4.2.1.3). Catalysed by aconitate hydratase 2 / 2-methylisocitrate dehydratase: acnB (DKK66_18310). Then: Isocitrate <=> cis-Aconitate + H2O (R01900, EC 4.2.1.3). Catalysed by aconitate hydratase 2 / 2-methylisocitrate dehydratase: acnB. Alternatively: Citrate <=> Isocitrate (R01324, EC 4.2.1.3). Catalysed by aconitate hydratase 2 / 2-methylisocitrate dehydratase: acnB.
(3) Isocitrate => 2-Oxoglutarate. Isocitrate + NADP+ <=> Oxalosuccinate + NADPH + H+ (R01899, EC 1.1.1.42). Catalysed by isocitrate dehydrogenase: DKK66_10585, DKK66_10590. Then: Oxalosuccinate <=> 2-Oxoglutarate + CO2 (R00268, EC 1.1.1.42). Catalysed by isocitrate dehydrogenase: DKK66_10585, DKK66_10590. Alternatively: Isocitrate + NADP+ <=> 2-Oxoglutarate + CO2 + NADPH + H+ (R00267, EC 1.1.1.42). Catalysed by isocitrate dehydrogenase: DKK66_10585, DKK66_10590.

Proline biosynthesis, glutamate => proline (module M00015, complete in this genome):
(1) L-Glutamate => L-Glutamyl 5-phosphate. ATP + L-Glutamate <=> ADP + L-Glutamyl 5-phosphate (R00239, EC 2.7.2.11). Catalysed by glutamate 5-kinase: DKK66_05755.
(2) L-Glutamyl 5-phosphate => L-Glutamate 5-semialdehyde. L-Glutamate 5-semialdehyde + Orthophosphate + NADP+ <=> L-Glutamyl 5-phosphate + NADPH + H+ (R03313, EC 1.2.1.41). Catalysed by glutamate-5-semialdehyde dehydrogenase: DKK66_06260.
(3) L-Glutamate 5-semialdehyde => (S)-1-Pyrroline-5-carboxylate. L-Glutamate 5-semialdehyde <=> (S)-1-Pyrroline-5-carboxylate + H2O (R03314). Non-enzymatic.
(4) (S)-1-Pyrroline-5-carboxylate => L-Proline. L-Proline + NADP+ <=> (S)-1-Pyrroline-5-carboxylate + NADPH + H+ (R01251, EC 1.5.1.2). Catalysed by pyrroline-5-carboxylate reductase: DKK66_07435.

Arginine biosynthesis, ornithine => arginine (module M00844, complete in this genome):
(1) Carbamoyl phosphate + L-Ornithine => L-Citrulline. Carbamoyl phosphate + L-Ornithine <=> Orthophosphate + L-Citrulline (R01398, EC 2.1.3.3). Catalysed by ornithine carbamoyltransferase: DKK66_04195, DKK66_12670, argF (DKK66_19630).
(2) L-Citrulline + L-Aspartate => N-(L-Arginino)succinate. ATP + L-Citrulline + L-Aspartate <=> AMP + Diphosphate + N-(L-Arginino)succinate (R01954, EC 6.3.4.5). Catalysed by argininosuccinate synthase: DKK66_19625.
(3) N-(L-Arginino)succinate => L-Arginine + Fumarate. N-(L-Arginino)succinate <=> Fumarate + L-Arginine (R01086, EC 4.3.2.1). Catalysed by argininosuccinate lyase: argH (DKK66_06795).

Cysteine biosynthesis, serine => cysteine (module M00021, complete in this genome):
(1) L-Serine => O-Acetyl-L-serine. L-Serine + Acetyl-CoA <=> O-Acetyl-L-serine + CoA (R00586, EC 2.3.1.30). Catalysed by serine O-acetyltransferase: cysE (DKK66_06170), DKK66_18355.
(2) O-Acetyl-L-serine + Hydrogen sulfide => L-Cysteine. O-Acetyl-L-serine + Hydrogen sulfide <=> L-Cysteine + Acetate (R00897, EC 2.5.1.47). Catalysed by cysteine synthase: cysK (DKK66_02560), DKK66_05180.

Methionine biosynthesis, aspartate => homoserine => methionine (module M00017, partly present):
(1) L-Aspartate => 4-Phospho-L-aspartate. Reaction R00480 (DKK66_03715), as in step 1 of module M00016.
(2) 4-Phospho-L-aspartate => L-Aspartate 4-semialdehyde. Reaction R02291 (asd, DKK66_14335), as in step 2 of module M00016.
(3) L-Aspartate 4-semialdehyde => L-Homoserine. Reaction R01773 (DKK66_03890), as in step 3 of module M00018. Alternatively: Reaction R01775 (DKK66_03890), as in step 3 of module M00018.
(4) L-Homoserine => O-Succinyl-L-homoserine. Succinyl-CoA + L-Homoserine <=> CoA + O-Succinyl-L-homoserine (R01777, EC 2.3.1.46). Catalysed by homoserine O-acetyltransferase/O-succinyltransferase: DKK66_09420.
(5) O-Succinyl-L-homoserine => L-Cystathionine. Reaction R03260. No gene is listed for this step.
(6) From the product of step 3: L-Homoserine => O-Phospho-L-homoserine. Reaction R01771 (thrB), as in step 4 of module M00018.
(7) O-Phospho-L-homoserine => L-Cystathionine. Reaction R13363. No gene is listed for this step.
(8) L-Cystathionine => L-Homocysteine. Reaction R01286. No gene is listed for this step.
(9) L-Homocysteine => L-Methionine. 5-Methyltetrahydrofolate + L-Homocysteine <=> Tetrahydrofolate + L-Methionine (R00946, EC 2.1.1.13). Catalysed by 5-methyltetrahydrofolate--homocysteine methyltransferase: DKK66_08115. Alternatively: 5-Methyltetrahydropteroyltri-L-glutamate + L-Homocysteine <=> Tetrahydropteroyltri-L-glutamate + L-Methionine (R04405, EC 2.1.1.14). Catalysed by 5-methyltetrahydropteroyltriglutamate--homocysteine methyltransferase: DKK66_11645.

Arginine biosynthesis, glutamate => acetylcitrulline => arginine (module M00845, partly present):
(1) L-Glutamate => N-Acetyl-L-glutamate. Acetyl-CoA + L-Glutamate <=> CoA + N-Acetyl-L-glutamate (R00259, EC 2.3.1.1). Catalysed by glutamate N-acetyltransferase / amino-acid N-acetyltransferase: argJ (DKK66_05025); amino-acid N-acetyltransferase: DKK66_03650; N-acetylglutamate synthase: DKK66_18340.
(2) N-Acetyl-L-glutamate => N-Acetyl-L-glutamate 5-phosphate. ATP + N-Acetyl-L-glutamate <=> ADP + N-Acetyl-L-glutamate 5-phosphate (R02649, EC 2.7.2.8). Catalysed by acetylglutamate kinase: argB (DKK66_04935).
(3) N-Acetyl-L-glutamate 5-phosphate => N-Acetyl-L-glutamate 5-semialdehyde. N-Acetyl-L-glutamate 5-semialdehyde + Orthophosphate + NADP+ <=> N-Acetyl-L-glutamate 5-phosphate + NADPH + H+ (R03443, EC 1.2.1.38). Catalysed by N-acetyl-gamma-glutamyl-phosphate reductase: DKK66_10440.
(4) N-Acetyl-L-glutamate 5-semialdehyde => N-Acetylornithine. Reaction R02283. No gene is listed for this step.
(5) N-Acetylornithine + Carbamoyl phosphate => N-Acetyl-L-citrulline. Reaction R07245. No gene is listed for this step.
(6) N-Acetyl-L-citrulline => L-Citrulline. N-Acetyl-L-citrulline + H2O <=> Acetate + L-Citrulline (R09107, EC 3.5.1.16). Catalysed by acetylornithine deacetylase: argE (DKK66_16350), argE (DKK66_19430).
(7) L-Citrulline + L-Aspartate => N-(L-Arginino)succinate. Reaction R01954 (DKK66_19625), as in step 2 of module M00844.
(8) N-(L-Arginino)succinate => L-Arginine + Fumarate. Reaction R01086 (argH), as in step 3 of module M00844.

Ornithine biosynthesis, glutamate => ornithine (module M00028, partly present):
(1) L-Glutamate => N-Acetyl-L-glutamate. Reaction R00259 (argJ, DKK66_03650, DKK66_18340), as in step 1 of module M00845.
(2) N-Acetyl-L-glutamate => N-Acetyl-L-glutamate 5-phosphate. Reaction R02649 (argB), as in step 2 of module M00845.
(3) N-Acetyl-L-glutamate 5-phosphate => N-Acetyl-L-glutamate 5-semialdehyde. Reaction R03443 (DKK66_10440), as in step 3 of module M00845.
(4) N-Acetyl-L-glutamate 5-semialdehyde => N-Acetylornithine. Reaction R02283. No gene is listed for this step.
(5) N-Acetylornithine => L-Ornithine. N-Acetylornithine + H2O <=> Acetate + L-Ornithine (R00669, EC 3.5.1.16). Catalysed by acetylornithine deacetylase: argE. Alternatively: N-Acetylornithine + L-Glutamate <=> L-Ornithine + N-Acetyl-L-glutamate (R02282, EC 2.3.1.35). Catalysed by glutamate N-acetyltransferase / amino-acid N-acetyltransferase: argJ.

Isoleucine biosynthesis, pyruvate => 2-oxobutanoate (module M00535, partly present):
(1) Pyruvate => (R)-2-Methylmalate. Reaction R07399. No gene is listed for this step.
(2) (R)-2-Methylmalate => 2-Methylmaleate. (R)-2-Methylmalate <=> 2-Methylmaleate + H2O (R03896, EC 4.2.1.35). Catalysed by 3-isopropylmalate/(R)-2-methylmalate dehydratase large subunit: leuC (DKK66_14305); 3-isopropylmalate/(R)-2-methylmalate dehydratase small subunit: leuD (DKK66_14315).
(3) 2-Methylmaleate => D-erythro-3-Methylmalate. 2-Methylmaleate + H2O <=> D-erythro-3-Methylmalate (R03898, EC 4.2.1.35). Catalysed by 3-isopropylmalate/(R)-2-methylmalate dehydratase large subunit: leuC; 3-isopropylmalate/(R)-2-methylmalate dehydratase small subunit: leuD.
(4) D-erythro-3-Methylmalate => 2-Oxobutanoate. 2-Oxobutanoate + CO2 + NADH + H+ <=> D-erythro-3-Methylmalate + NAD+ (R00994, EC 1.1.1.85). Catalysed by 3-isopropylmalate dehydrogenase: leuB (DKK66_14325).

Serine biosynthesis, glycerate-3P => serine (module M00020, partly present):
(1) 3-Phospho-D-glycerate <=> 3-Phosphonooxypyruvate. Reaction R01513. No gene is listed for this step.
(2) 3-Phosphonooxypyruvate <=> O-Phospho-L-serine. O-Phospho-L-serine + 2-Oxoglutarate <=> 3-Phosphonooxypyruvate + L-Glutamate (R04173, EC 2.6.1.52). Catalysed by phosphoserine aminotransferase: DKK66_17255.
(3) O-Phospho-L-serine => L-Serine. O-Phospho-L-serine + H2O <=> L-Serine + Orthophosphate (R00582, EC 3.1.3.3). Catalysed by phosphoserine phosphatase: serB (DKK66_12060).

Formaldehyde assimilation, ribulose monophosphate pathway (module M00345, partly present):
(1) D-Ribulose 5-phosphate + Formaldehyde <=> D-arabino-Hex-3-ulose 6-phosphate. Reaction R05338. No gene is listed for this step.
(2) D-arabino-Hex-3-ulose 6-phosphate <=> D-Fructose 6-phosphate. Reaction R05339. No gene is listed for this step.
(3) D-Fructose 6-phosphate <=> D-Fructose 1,6-bisphosphate. ATP + D-Fructose 6-phosphate <=> ADP + D-Fructose 1,6-bisphosphate (R00756, EC 2.7.1.11). Catalysed by ATP-dependent phosphofructokinase / diphosphate-dependent phosphofructokinase: DKK66_01765.
(4) D-Fructose 1,6-bisphosphate <=> D-Glyceraldehyde 3-phosphate. D-Fructose 1,6-bisphosphate <=> Glycerone phosphate + D-Glyceraldehyde 3-phosphate (R01068, EC 4.1.2.13). Catalysed by fructose-bisphosphate aldolase, class II: DKK66_07385.

Further reactions:
L-Threonine => 2-Oxobutanoate. L-Threonine <=> 2-Oxobutanoate + Ammonia (R00996, EC 4.3.1.19). Catalysed by threonine dehydratase: ilvA (DKK66_17660).
L-Methionine => S-Adenosyl-L-methionine. Orthophosphate + Diphosphate + S-Adenosyl-L-methionine <=> ATP + L-Methionine + H2O (R00177, EC 2.5.1.6). Catalysed by S-adenosylmethionine synthetase: DKK66_04455.
Homoisocitrate => 2-Oxoadipate. Homoisocitrate + NAD+ <=> 2-Oxoadipate + CO2 + NADH + H+ (R01934, EC 1.1.1.87). Catalysed by homoisocitrate dehydrogenase: DKK66_09785.
Prephenate => L-Arogenate. Oxaloacetate + L-Arogenate <=> L-Aspartate + Prephenate (R01731, EC 2.6.1.57). Catalysed by aromatic-amino-acid transaminase: DKK66_00165, DKK66_02585.
L-Arogenate => L-Phenylalanine. L-Arogenate <=> L-Phenylalanine + H2O + CO2 (R00691, EC 4.2.1.51). Catalysed by chorismate mutase / prephenate dehydratase: DKK66_17240.
D-Ribose 5-phosphate => 5-Phospho-alpha-D-ribose 1-diphosphate. ATP + D-Ribose 5-phosphate <=> AMP + 5-Phospho-alpha-D-ribose 1-diphosphate (R01049, EC 2.7.6.1). Catalysed by ribose-phosphate pyrophosphokinase: DKK66_10040.
3-Methyl-2-oxobutanoic acid => alpha-Isopropylmalate. alpha-Isopropylmalate + CoA <=> Acetyl-CoA + 3-Methyl-2-oxobutanoic acid + H2O (R01213, EC 2.3.3.13). Catalysed by 2-isopropylmalate synthase: DKK66_08770.
alpha-Isopropylmalate => (2R,3S)-3-Isopropylmalate. (2R,3S)-3-Isopropylmalate <=> alpha-Isopropylmalate (R10170, EC 4.2.1.33). Catalysed by 3-isopropylmalate/(R)-2-methylmalate dehydratase large subunit: leuC; 3-isopropylmalate/(R)-2-methylmalate dehydratase small subunit: leuD.
(2R,3S)-3-Isopropylmalate => 4-Methyl-2-oxopentanoate. (2R,3S)-3-Isopropylmalate + NAD+ <=> 4-Methyl-2-oxopentanoate + CO2 + NADH + H+ (R10052, EC 1.1.1.85). Catalysed by 3-isopropylmalate dehydrogenase: leuB.
L-Aspartate => L-Asparagine. ATP + L-Aspartate + L-Glutamine + H2O <=> AMP + Diphosphate + L-Asparagine + L-Glutamate (R00578, EC 6.3.5.4). Catalysed by asparagine synthase (glutamine-hydrolysing): asnB (DKK66_09450).
L-Glutamate => L-Glutamine. ATP + L-Glutamate + Ammonia <=> ADP + Orthophosphate + L-Glutamine (R00253, EC 6.3.1.2). Catalysed by glutamine synthetase: DKK66_06290, DKK66_11080, glnA (DKK66_11675), DKK66_17510, DKK66_19580.
L-Glutamine => L-Glutamate. 2 L-Glutamate + NADP+ <=> L-Glutamine + 2-Oxoglutarate + NADPH + H+ (R00114, EC 1.4.1.13). Catalysed by glutamate synthase (NADPH) large chain: DKK66_10110; glutamate synthase (NADPH) small chain: DKK66_10120.
L-Threonine <=> Glycine. L-Threonine <=> Glycine + Acetaldehyde (R00751, EC 4.1.2.48). Catalysed by threonine aldolase: DKK66_06350.
Glycine <=> L-Serine. 5,10-Methylenetetrahydrofolate + Glycine + H2O <=> Tetrahydrofolate + L-Serine (R00945, EC 2.1.2.1). Catalysed by glycine hydroxymethyltransferase: glyA (DKK66_02700).
L-Serine => Pyruvate. L-Serine <=> Pyruvate + Ammonia (R00220, EC 4.3.1.17, 4.3.1.19). Catalysed by L-serine dehydratase: DKK66_15540; threonine dehydratase: ilvA.
2-Oxoglutarate <=> L-Glutamate. L-Alanine + 2-Oxoglutarate <=> Pyruvate + L-Glutamate (R00258, EC 2.6.1.2). Catalysed by alanine-synthesizing transaminase: DKK66_03895.
(S)-1-Pyrroline-5-carboxylate => L-Proline. L-Proline + NAD+ <=> (S)-1-Pyrroline-5-carboxylate + NADH + H+ (R01248, EC 1.5.1.2). Catalysed by pyrroline-5-carboxylate reductase: DKK66_07435.
O-Phospho-L-serine => L-Cysteine. O-Phospho-L-serine + Hydrogen sulfide <=> L-Cysteine + Orthophosphate (R07274, EC 2.5.1.47). Catalysed by cysteine synthase: cysK, DKK66_05180.
L-Phenylalanine => L-Tyrosine. Tetrahydrobiopterin + L-Phenylalanine + Oxygen <=> Dihydrobiopterin + L-Tyrosine + H2O (R01795, EC 1.14.16.1). Catalysed by phenylalanine-4-hydroxylase: DKK66_13435.
O-Acetyl-L-serine => S-Sulfo-L-cysteine. O-Acetyl-L-serine + Thiosulfate <=> S-Sulfo-L-cysteine + Acetate (R03132, EC 2.5.1.144). Catalysed by S-sulfo-L-cysteine synthase (O-acetyl-L-serine-dependent): DKK66_13040.
L-Histidinol => L-Histidine. L-Histidinol + 2 NAD+ + H2O <=> L-Histidine + 2 NADH + 2 H+ (R01158, EC 1.1.1.23). Catalysed by histidinol dehydrogenase: hisD.
L-Leucine <=> 4-Methyl-2-oxopentanoate. L-Leucine + 2-Oxoglutarate <=> 4-Methyl-2-oxopentanoate + L-Glutamate (R01090, EC 2.6.1.42). Catalysed by branched-chain amino acid aminotransferase: DKK66_15095.

Modules complete in this genome:
Valine/isoleucine biosynthesis, pyruvate => valine / 2-oxobutanoate => isoleucine (M00019)
Cysteine biosynthesis, serine => cysteine (M00021)
Shikimate pathway, phosphoenolpyruvate + erythrose-4P => chorismate (M00022)
Tryptophan biosynthesis, chorismate => tryptophan (M00023)
Phenylalanine biosynthesis, chorismate => phenylpyruvate => phenylalanine (M00024)
Tyrosine biosynthesis, chorismate => HPP => tyrosine (M00025)
Histidine biosynthesis, PRPP => histidine (M00026)
Citrate cycle, first carbon oxidation, oxaloacetate => 2-oxoglutarate (M00010)
Glycolysis, core module involving three-carbon compounds (M00002)
PRPP biosynthesis, ribose-5P => PRPP (M00005)
Pentose phosphate pathway, non-oxidative phase, fructose-6P => ribose-5P (M00007)
Proline biosynthesis, glutamate => proline (M00015)
Lysine biosynthesis, succinyl-DAP pathway, aspartate => lysine (M00016)
Threonine biosynthesis, aspartate => homoserine => threonine (M00018)
Isoleucine biosynthesis, threonine => 2-oxobutanoate => isoleucine (M00570)
Leucine biosynthesis, 2-oxoisovalerate => 2-oxoisocaproate (M00432)
Arginine biosynthesis, ornithine => arginine (M00844)
